Fatty acid synthesis in Neisseria macacae ATCC 33926
Subsystem of AGORA 1.03 Neisseria macacae ATCC 33926, a genome-scale metabolic model of Neisseria macacae ATCC 33926. It holds 109 reactions and 9 genes.

1. enoyl-[acyl-carrier-protein] reductase (NADH) (n-C10:0) (EAR100x), EC 2.3.1.-
   H+ + NADH + trans-Dec-2-enoyl-[acyl-carrier protein] -> Decanoyl-ACP (n-C10:0ACP) + NAD+  (cytosol)
   Genes: g.28897.CDS.941

2. 3-oxoacyl-[acyl-carrier-protein] synthase (n-C12:0) (3OAS120), EC 2.3.1.86
   Decanoyl-ACP (n-C10:0ACP) + H+ + Malonyl-[acyl-carrier protein] -> 3-Oxododecanoyl-[acyl-carrier protein] + acyl carrier protein + CO2  (cytosol)
   Genes: (g.28897.CDS.1913 or g.28897.CDS.640) and g.28897.CDS.465

3. 3-oxoacyl-[acyl-carrier-protein] reductase (n-C12:0) (3OAR120), EC 1.1.1.100, 2.3.1.-, 2.3.1.85
   3-Oxododecanoyl-[acyl-carrier protein] + H+ + NADPH <-> (R)-3-Hydroxydodecanoyl-[acyl-carrier protein] + NADP+  (cytosol)
   Genes: g.28897.CDS.641 or g.28897.CDS.2651 or g.28897.CDS.343

4. acyl-[acyl-carrier-protein] synthetase  (n-C18:0) (AACPS6), EC 6.2.1.20
   acyl carrier protein + ATP + octadecanoate (n-C18:0) -> AMP + Octadecanoyl-ACP (n-C18:0ACP) + Diphosphate  (cytosol)

5. acyl-[acyl-carrier-protein] synthetase  (n-C12:0) (AACPS7), EC 6.2.1.
   acyl carrier protein + ATP + laurate -> AMP + Dodecanoyl-ACP (n-C12:0ACP) + Diphosphate  (cytosol)

6. 3-oxoacyl-[acyl-carrier-protein] synthase (n-C14:0) (3OAS140), EC 2.3.1.86
   Dodecanoyl-ACP (n-C12:0ACP) + H+ + Malonyl-[acyl-carrier protein] -> 3-Oxotetradecanoyl-[acyl-carrier protein] + acyl carrier protein + CO2  (cytosol)
   Genes: (g.28897.CDS.640 or g.28897.CDS.1913) and g.28897.CDS.465

7. 3-oxoacyl-[acyl-carrier-protein] reductase (n-C14:0) (3OAR140), EC 1.1.1.100, 2.3.1.-, 2.3.1.85
   3-Oxotetradecanoyl-[acyl-carrier protein] + H+ + NADPH <-> (R)-3-Hydroxytetradecanoyl-[acyl-carrier protein] + NADP+  (cytosol)
   Genes: g.28897.CDS.343 or g.28897.CDS.641 or g.28897.CDS.2651

8. Fatty-acyl-ACP synthase (n-C14:0ACP), reversed (FAS140ACPrev)
   acyl carrier protein + CO2 + H2O + Myristoyl-ACP (n-C14:0ACP) + 2 NADP+ -> Dodecanoyl-ACP (n-C12:0ACP) + 3 H+ + Malonyl-[acyl-carrier protein] + 2 NADPH  (cytosol)
   Genes: unknown gene

9. 3-oxoacyl-[acyl-carrier-protein] synthase (n-C10:0) (3OAS100), EC 2.3.1.86
   H+ + Malonyl-[acyl-carrier protein] + Octanoyl-ACP (n-C8:0ACP) -> 3-Oxodecanoyl-[acyl-carrier protein] + acyl carrier protein + CO2  (cytosol)
   Genes: (g.28897.CDS.1913 or g.28897.CDS.640) and g.28897.CDS.465

10. 3-oxoacyl-[acyl-carrier-protein] reductase (n-C10:0) (3OAR100), EC 1.1.1.100, 2.3.1.-, 2.3.1.85
   3-Oxodecanoyl-[acyl-carrier protein] + H+ + NADPH <-> (R)-3-Hydroxydecanoyl-[acyl-carrier protein] + NADP+  (cytosol)
   Genes: g.28897.CDS.641 or g.28897.CDS.2651 or g.28897.CDS.343

11. 10-methyl-undecanoyl-ACPmalonyl-[acyl-carrier-protein] C-acyltransferase (decarboxylating) (3OAS10M11)
   10-methyl-undecanoyl-ACP + H+ + Malonyl-[acyl-carrier protein] -> 12-methyl-3-oxo-tridecanoyl-ACP + acyl carrier protein + CO2  (cytosol)
   Genes: g.28897.CDS.465 and (g.28897.CDS.1913 or g.28897.CDS.640)

12. 12-methyl-3-oxo-tridecanoyl-ACPNADP+ oxidoreductase (3OAR12M13)
   12-methyl-3-oxo-tridecanoyl-ACP + H+ + NADPH <-> 12-methyl-3-hydroxy-tridecanoyl-ACP + NADP+  (cytosol)
   Genes: g.28897.CDS.2651 or g.28897.CDS.641 or g.28897.CDS.343

13. 10-methyl-dodecanoyl-ACPmalonyl-[acyl-carrier-protein] C-acyltransferase (decarboxylating) (3OAS10M12)
   10-methyl-dodecanoyl-ACP + H+ + Malonyl-[acyl-carrier protein] -> 12-methyl-3-oxo-tetra-decanoyl-ACP + acyl carrier protein + CO2  (cytosol)
   Genes: (g.28897.CDS.1913 or g.28897.CDS.640) and g.28897.CDS.465

14. 12-methyl-3-oxo-tetra-decanoyl-ACPNADP+ oxidoreductase (3OAR12M14)
   12-methyl-3-oxo-tetra-decanoyl-ACP + H+ + NADPH <-> 12-methyl-3-hydroxy-tetra-decanoyl-ACP + NADP+  (cytosol)
   Genes: g.28897.CDS.2651 or g.28897.CDS.641 or g.28897.CDS.343

15. 12-methyl-3-hydroxy-tetra-decanoyl-ACP hydro-lyase (3HAD12M14)
   12-methyl-3-hydroxy-tetra-decanoyl-ACP -> 12-methyl-trans-tetra-dec-2-enoyl-ACP + H2O  (cytosol)
   Genes: unknown gene

16. 12-methyl-trans-tetra-dec-2-enoyl-ACPNAD+ oxidoreductase (A-specific) (EAR12M14x)
   12-methyl-trans-tetra-dec-2-enoyl-ACP + H+ + NADH -> 12-methyl-tetra-decanoyl-ACP + NAD+  (cytosol)
   Genes: g.28897.CDS.941

17. 12-methyl-tetra-decanoyl-ACPmalonyl-[acyl-carrier-protein] C-acyltransferase (decarboxylating) (3OAS12M14)
   12-methyl-tetra-decanoyl-ACP + H+ + Malonyl-[acyl-carrier protein] -> 14-methyl-3-oxo-hexa-decanoyl-ACP + acyl carrier protein + CO2  (cytosol)
   Genes: (g.28897.CDS.1913 or g.28897.CDS.640) and g.28897.CDS.465

18. 14-methyl-3-oxo-hexa-decanoyl-ACPNADP+ oxidoreductase (3OAR14M16)
   14-methyl-3-oxo-hexa-decanoyl-ACP + H+ + NADPH <-> 14-methyl-3-hydroxy-hexa-decanoyl-ACP + NADP+  (cytosol)
   Genes: g.28897.CDS.343 or g.28897.CDS.641 or g.28897.CDS.2651

19. 14-methyl-3-hydroxy-hexa-decanoyl-ACP hydro-lyase (3HAD14M16)
   14-methyl-3-hydroxy-hexa-decanoyl-ACP -> 14-methyl-trans-hexa-dec-2-enoyl-ACP + H2O  (cytosol)
   Genes: unknown gene

20. 14-methyl-trans-hexa-dec-2-enoyl-ACPNAD+ oxidoreductase (A-specific) (EAR14M16x)
   14-methyl-trans-hexa-dec-2-enoyl-ACP + H+ + NADH -> 14-methyl-hexa-decanoyl-ACP + NAD+  (cytosol)
   Genes: g.28897.CDS.941

21. 11-methyl-dodecanoyl-ACPmalonyl-[acyl-carrier-protein] C-acyltransferase (decarboxylating) (3OAS11M12)
   11-methyl-dodecanoyl-ACP + H+ + Malonyl-[acyl-carrier protein] -> 13-methyl-3-oxo-tetra-decanoyl-ACP + acyl carrier protein + CO2  (cytosol)
   Genes: (g.28897.CDS.640 or g.28897.CDS.1913) and g.28897.CDS.465

22. 13-methyl-3-oxo-tetra-decanoyl-ACPNADP+ oxidoreductase (3OAR13M14)
   13-methyl-3-oxo-tetra-decanoyl-ACP + H+ + NADPH <-> 13-methyl-3-hydroxy-tetra-decanoyl-ACP + NADP+  (cytosol)
   Genes: g.28897.CDS.343 or g.28897.CDS.2651 or g.28897.CDS.641

23. 13-methyl-3-hydroxy-tetra-decanoyl-ACP hydro-lyase (3HAD13M14)
   13-methyl-3-hydroxy-tetra-decanoyl-ACP -> 13-methyl-trans-tetra-dec-2-enoyl-ACP + H2O  (cytosol)
   Genes: unknown gene

24. 13-methyl-trans-tetra-dec-2-enoyl-ACPNAD+ oxidoreductase (A-specific) (EAR13M14x)
   13-methyl-trans-tetra-dec-2-enoyl-ACP + H+ + NADH -> 13-methyl-tetra-decanoyl-ACP + NAD+  (cytosol)
   Genes: g.28897.CDS.941

25. 13-methyl-tetra-decanoyl-ACPmalonyl-[acyl-carrier-protein] C-acyltransferase (decarboxylating) (3OAS13M14)
   13-methyl-tetra-decanoyl-ACP + H+ + Malonyl-[acyl-carrier protein] -> 15-methyl-3-oxo-hexa-decanoyl-ACP + acyl carrier protein + CO2  (cytosol)
   Genes: (g.28897.CDS.1913 or g.28897.CDS.640) and g.28897.CDS.465

26. 15-methyl-3-oxo-hexa-decanoyl-ACPNADP+ oxidoreductase (3OAR15M16)
   15-methyl-3-oxo-hexa-decanoyl-ACP + H+ + NADPH <-> 15-methyl-3-hydroxy-hexa-decanoyl-ACP + NADP+  (cytosol)
   Genes: g.28897.CDS.343 or g.28897.CDS.641 or g.28897.CDS.2651

27. 15-methyl-3-hydroxy-hexa-decanoyl-ACP hydro-lyase (3HAD15M16)
   15-methyl-3-hydroxy-hexa-decanoyl-ACP -> 15-methyl-trans-hexa-dec-2-enoyl-ACP + H2O  (cytosol)
   Genes: unknown gene

28. 15-methyl-trans-hexa-dec-2-enoyl-ACPNAD+ oxidoreductase (A-specific) (EAR15M16x)
   15-methyl-trans-hexa-dec-2-enoyl-ACP + H+ + NADH -> 15-methyl-hexa-decanoyl-ACP + NAD+  (cytosol)
   Genes: g.28897.CDS.941

29. 12-methyl-tridecanoyl-ACPmalonyl-[acyl-carrier-protein] C-acyltransferase (decarboxylating) (3OAS12M13)
   12-methyl-tridecanoyl-ACP + H+ + Malonyl-[acyl-carrier protein] -> 14-methyl-3-oxo-pentadecanoyl-ACP + acyl carrier protein + CO2  (cytosol)
   Genes: g.28897.CDS.465 and (g.28897.CDS.1913 or g.28897.CDS.640)

30. 14-methyl-3-oxo-pentadecanoyl-ACPNADP+ oxidoreductase (3OAR14M15)
   14-methyl-3-oxo-pentadecanoyl-ACP + H+ + NADPH <-> 14-methyl-3-hydroxy-pentadecanoyl-ACP + NADP+  (cytosol)
   Genes: g.28897.CDS.343 or g.28897.CDS.2651 or g.28897.CDS.641

31. 3-oxoacyl-[acyl-carrier-protein] synthase (n-C16:0) (3OAS160), EC 2.3.1.86
   H+ + Malonyl-[acyl-carrier protein] + Myristoyl-ACP (n-C14:0ACP) -> 3-Oxohexadecanoyl-[acyl-carrier protein] + acyl carrier protein + CO2  (cytosol)
   Genes: (g.28897.CDS.1913 or g.28897.CDS.640) and g.28897.CDS.465

32. 3-oxoacyl-[acyl-carrier-protein] reductase (n-C16:0) (3OAR160), EC 1.1.1.100, 2.3.1.-, 2.3.1.85
   3-Oxohexadecanoyl-[acyl-carrier protein] + H+ + NADPH <-> R-3-hydroxypalmitoyl-[acyl-carrier protein] + NADP+  (cytosol)
   Genes: g.28897.CDS.343 or g.28897.CDS.641 or g.28897.CDS.2651

33. 3-oxoacyl-[acyl-carrier-protein] synthase (n-C18:0) (3OAS180), EC 2.3.1.41
   H+ + Malonyl-[acyl-carrier protein] + Palmitoyl-ACP (n-C16:0ACP) -> 3-Oxooctadecanoyl-[acyl-carrier protein] + acyl carrier protein + CO2  (cytosol)
   Genes: g.28897.CDS.465 and (g.28897.CDS.640 or g.28897.CDS.1913)

34. 3-oxoacyl-[acyl-carrier-protein] reductase (n-C18:0) (3OAR180), EC 1.1.1.100
   3-Oxooctadecanoyl-[acyl-carrier protein] + H+ + NADPH <-> (R)-3-Hydroxyoctadecanoyl-[acyl-carrier protein] + NADP+  (cytosol)
   Genes: g.28897.CDS.343 or g.28897.CDS.641 or g.28897.CDS.2651

35. 2-methylpropionyl-ACPmalonyl-[acyl-carrier-protein] C-acyltransferase (decarboxylating) (3OAS2M3)
   2-methylpropionyl-ACP,isobutyryl-ACP + H+ + Malonyl-[acyl-carrier protein] -> 4-methyl-3-oxo-pentanoyl-ACP + acyl carrier protein + CO2  (cytosol)
   Genes: (g.28897.CDS.1913 or g.28897.CDS.640) and g.28897.CDS.465

36. 4-methyl-3-oxo-pentanoyl-ACPNADP+ oxidoreductase (3OAR4M5)
   4-methyl-3-oxo-pentanoyl-ACP + H+ + NADPH <-> 4-methyl-3-hydroxy-pentanoyl-ACP + NADP+  (cytosol)
   Genes: g.28897.CDS.343 or g.28897.CDS.641 or g.28897.CDS.2651

37. 3-methylbutanoyl-ACPmalonyl-[acyl-carrier-protein] C-acyltransferase (decarboxylating) (3OAS3M4)
   3-methylbutanoyl-ACP,isovaleryl-ACP + H+ + Malonyl-[acyl-carrier protein] -> 5-methyl-3-oxo-hexanoyl-ACP + acyl carrier protein + CO2  (cytosol)
   Genes: (g.28897.CDS.1913 or g.28897.CDS.640) and g.28897.CDS.465

38. 5-methyl-3-oxo-hexanoyl-ACPNADP+ oxidoreductase (3OAR5M6)
   5-methyl-3-oxo-hexanoyl-ACP + H+ + NADPH <-> 5-methyl-3-hydroxy-hexanoyl-ACP + NADP+  (cytosol)
   Genes: g.28897.CDS.343 or g.28897.CDS.641 or g.28897.CDS.2651

39. 5-methyl-3-hydroxy-hexanoyl-ACP hydro-lyase (3HAD5M6)
   5-methyl-3-hydroxy-hexanoyl-ACP -> 5-methyl-trans-hex-2-enoyl-ACP + H2O  (cytosol)
   Genes: unknown gene

40. 5-methyl-trans-hex-2-enoyl-ACPNAD+ oxidoreductase (A-specific) (EAR5M6x)
   5-methyl-trans-hex-2-enoyl-ACP + H+ + NADH -> 5-methyl-hexanoyl-ACP + NAD+  (cytosol)
   Genes: g.28897.CDS.941

41. 5-methyl-hexanoyl-ACPmalonyl-[acyl-carrier-protein] C-acyltransferase (decarboxylating) (3OAS5M6)
   5-methyl-hexanoyl-ACP + H+ + Malonyl-[acyl-carrier protein] -> 7-methyl-3-oxo-octanoyl-ACP + acyl carrier protein + CO2  (cytosol)
   Genes: (g.28897.CDS.640 or g.28897.CDS.1913) and g.28897.CDS.465

42. 7-methyl-3-oxo-octanoyl-ACPNADP+ oxidoreductase (3OAR7M8)
   7-methyl-3-oxo-octanoyl-ACP + H+ + NADPH <-> 7-methyl-3-hydroxy-octanoyl-ACP + NADP+  (cytosol)
   Genes: g.28897.CDS.343 or g.28897.CDS.641 or g.28897.CDS.2651

43. 7-methyl-3-hydroxy-octanoyl-ACP hydro-lyase (3HAD7M8)
   7-methyl-3-hydroxy-octanoyl-ACP -> 7-methyl-trans-oct-2-enoyl-ACP + H2O  (cytosol)
   Genes: unknown gene

44. 7-methyl-trans-oct-2-enoyl-ACPNAD+ oxidoreductase (A-specific) (EAR7M8x)
   7-methyl-trans-oct-2-enoyl-ACP + H+ + NADH -> 7-methyl-octanoyl-ACP + NAD+  (cytosol)
   Genes: g.28897.CDS.941

45. 7-methyl-octanoyl-ACPmalonyl-[acyl-carrier-protein] C-acyltransferase (decarboxylating) (3OAS7M8)
   7-methyl-octanoyl-ACP + H+ + Malonyl-[acyl-carrier protein] -> 9-methyl-3-oxo-decanoyl-ACP + acyl carrier protein + CO2  (cytosol)
   Genes: g.28897.CDS.465 and (g.28897.CDS.1913 or g.28897.CDS.640)

46. 9-methyl-3-oxo-decanoyl-ACPNADP+ oxidoreductase (3OAR9M10)
   9-methyl-3-oxo-decanoyl-ACP + H+ + NADPH <-> 9-methyl-3-hydroxy-decanoyl-ACP + NADP+  (cytosol)
   Genes: g.28897.CDS.343 or g.28897.CDS.2651 or g.28897.CDS.641

47. 9-methyl-3-hydroxy-decanoyl-ACP hydro-lyase (3HAD9M10)
   9-methyl-3-hydroxy-decanoyl-ACP -> 9-methyl-trans-dec-2-enoyl-ACP + H2O  (cytosol)
   Genes: unknown gene

48. 9-methyl-trans-dec-2-enoyl-ACPNAD+ oxidoreductase (A-specific) (EAR9M10x)
   9-methyl-trans-dec-2-enoyl-ACP + H+ + NADH -> 9-methyl-decanoyl-ACP + NAD+  (cytosol)
   Genes: g.28897.CDS.941

49. 9-methyl-decanoyl-ACPmalonyl-[acyl-carrier-protein] C-acyltransferase (decarboxylating) (3OAS9M10)
   9-methyl-decanoyl-ACP + H+ + Malonyl-[acyl-carrier protein] -> 11-methyl-3-oxo-dodecanoyl-ACP + acyl carrier protein + CO2  (cytosol)
   Genes: (g.28897.CDS.1913 or g.28897.CDS.640) and g.28897.CDS.465

50. 11-methyl-3-oxo-dodecanoyl-ACPNADP+ oxidoreductase (3OAR11M12)
   11-methyl-3-oxo-dodecanoyl-ACP + H+ + NADPH <-> 11-methyl-3-hydroxy-dodecanoyl-ACP + NADP+  (cytosol)
   Genes: g.28897.CDS.343 or g.28897.CDS.2651 or g.28897.CDS.641

51. 11-methyl-3-hydroxy-dodecanoyl-ACP hydro-lyase (3HAD11M12)
   11-methyl-3-hydroxy-dodecanoyl-ACP -> 11-methyl-trans-dodec-2-enoyl-ACP + H2O  (cytosol)
   Genes: unknown gene

52. 11-methyl-trans-dodec-2-enoyl-ACPNAD+ oxidoreductase (A-specific) (EAR11M12x)
   11-methyl-trans-dodec-2-enoyl-ACP + H+ + NADH -> 11-methyl-dodecanoyl-ACP + NAD+  (cytosol)
   Genes: g.28897.CDS.941

53. 4-methyl-3-oxo-hexanoyl-ACPmalonyl-[acyl-carrier-protein] C-acyltransferase (decarboxylating) (3OAS4M3O6)
   2-methylbutanoyl-ACP,2-methylbutyryl-ACP + H+ + Malonyl-[acyl-carrier protein] -> 4-methyl-3-oxo-hexanoyl-ACP + acyl carrier protein + CO2  (cytosol)
   Genes: (g.28897.CDS.1913 or g.28897.CDS.640) and g.28897.CDS.465

54. 4-methyl-3-oxo-hexanoyl-ACPNADP+ oxidoreductase (3OAR4M6)
   4-methyl-3-oxo-hexanoyl-ACP + H+ + NADPH <-> 4-methyl-3-hydroxy-hexanoyl-ACP + NADP+  (cytosol)
   Genes: g.28897.CDS.343 or g.28897.CDS.641 or g.28897.CDS.2651

55. 4-methyl-3-hydroxy-hexanoyl-ACP hydro-lyase (3HAD4M6)
   4-methyl-3-hydroxy-hexanoyl-ACP -> 4-methyl-trans-hex-2-enoyl-ACP + H2O  (cytosol)
   Genes: unknown gene

56. 4-methyl-trans-hex-2-enoyl-ACPNAD+ oxidoreductase (A-specific) (EAR4M6x)
   4-methyl-trans-hex-2-enoyl-ACP + H+ + NADH -> 4-methyl-hexanoyl-ACP + NAD+  (cytosol)
   Genes: g.28897.CDS.941

57. 4-methyl-hexanoyl-ACPmalonyl-[acyl-carrier-protein] C-acyltransferase (decarboxylating) (3OAS4M6)
   4-methyl-hexanoyl-ACP + H+ + Malonyl-[acyl-carrier protein] -> 6-methyl-3-oxo-octanoyl-ACP + acyl carrier protein + CO2  (cytosol)
   Genes: (g.28897.CDS.640 or g.28897.CDS.1913) and g.28897.CDS.465

58. 6-methyl-3-oxo-octanoyl-ACPNADP+ oxidoreductase (3OAR6M8)
   6-methyl-3-oxo-octanoyl-ACP + H+ + NADPH <-> 6-methyl-3-hydroxy-octanoyl-ACP + NADP+  (cytosol)
   Genes: g.28897.CDS.343 or g.28897.CDS.641 or g.28897.CDS.2651

59. 6-methyl-3-hydroxy-octanoyl-ACP hydro-lyase (3HAD6M8)
   6-methyl-3-hydroxy-octanoyl-ACP -> 6-methyl-trans-oct-2-enoyl-ACP + H2O  (cytosol)
   Genes: unknown gene

60. 6-methyl-trans-oct-2-enoyl-ACPNAD+ oxidoreductase (A-specific) (EAR6M8x)
   6-methyl-trans-oct-2-enoyl-ACP + H+ + NADH -> 6-methyl-octanoyl-ACP + NAD+  (cytosol)
   Genes: g.28897.CDS.941

61. 6-methyl-octanoyl-ACPmalonyl-[acyl-carrier-protein] C-acyltransferase (decarboxylating) (3OAS6M8)
   6-methyl-octanoyl-ACP + H+ + Malonyl-[acyl-carrier protein] -> 8-methyl-3-oxo-decanoyl-ACP + acyl carrier protein + CO2  (cytosol)
   Genes: g.28897.CDS.465 and (g.28897.CDS.1913 or g.28897.CDS.640)

62. 8-methyl-3-oxo-decanoyl-ACPNADP+ oxidoreductase (3OAR8M10)
   8-methyl-3-oxo-decanoyl-ACP + H+ + NADPH <-> 8-methyl-3-hydroxy-decanoyl-ACP + NADP+  (cytosol)
   Genes: g.28897.CDS.641 or g.28897.CDS.2651 or g.28897.CDS.343

63. 8-methyl-3-hydroxy-decanoyl-ACP hydro-lyase (3HAD8M10)
   8-methyl-3-hydroxy-decanoyl-ACP -> 8-methyl-trans-dec-2-enoyl-ACP + H2O  (cytosol)
   Genes: unknown gene

64. 8-methyl-trans-dec-2-enoyl-ACPNAD+ oxidoreductase (A-specific) (EAR8M10x)
   8-methyl-trans-dec-2-enoyl-ACP + H+ + NADH -> 8-methyl-decanoyl-ACP + NAD+  (cytosol)
   Genes: g.28897.CDS.941

65. 8-methyl-decanoyl-ACPmalonyl-[acyl-carrier-protein] C-acyltransferase (decarboxylating) (3OAS8M10)
   8-methyl-decanoyl-ACP + H+ + Malonyl-[acyl-carrier protein] -> 10-methyl-3-oxo-dodecanoyl-ACP + acyl carrier protein + CO2  (cytosol)
   Genes: (g.28897.CDS.1913 or g.28897.CDS.640) and g.28897.CDS.465

66. 10-methyl-3-oxo-dodecanoyl-ACPNADP+ oxidoreductase (3OAR10M12)
   10-methyl-3-oxo-dodecanoyl-ACP + H+ + NADPH <-> 10-methyl-3-hydroxy-dodecanoyl-ACP + NADP+  (cytosol)
   Genes: g.28897.CDS.343 or g.28897.CDS.2651 or g.28897.CDS.641

67. 10-methyl-3-hydroxy-dodecanoyl-ACP hydro-lyase (3HAD10M12)
   10-methyl-3-hydroxy-dodecanoyl-ACP -> 10-methyl-trans-dodec-2-enoyl-ACP + H2O  (cytosol)
   Genes: unknown gene

68. 10-methyl-trans-dodec-2-enoyl-ACPNAD+ oxidoreductase (A-specific) (EAR10M12x)
   10-methyl-trans-dodec-2-enoyl-ACP + H+ + NADH -> 10-methyl-dodecanoyl-ACP + NAD+  (cytosol)
   Genes: g.28897.CDS.941

69. 4-methyl-pentanoyl-ACPmalonyl-[acyl-carrier-protein] C-acyltransferase (decarboxylating) (3OAS4M5)
   4-methyl-pentanoyl-ACP + H+ + Malonyl-[acyl-carrier protein] -> 6-methyl-3-oxo-heptanoyl-ACP + acyl carrier protein + CO2  (cytosol)
   Genes: g.28897.CDS.465 and (g.28897.CDS.640 or g.28897.CDS.1913)

70. 6-methyl-3-oxo-heptanoyl-ACPNADP+ oxidoreductase (3OAR6M7)
   6-methyl-3-oxo-heptanoyl-ACP + H+ + NADPH <-> 6-methyl-3-hydroxy-heptanoyl-ACP + NADP+  (cytosol)
   Genes: g.28897.CDS.343 or g.28897.CDS.2651 or g.28897.CDS.641

71. 3-oxoacyl-[acyl-carrier-protein] synthase (n-C6:0) (3OAS60), EC 2.3.1.86
   Butyryl-ACP (n-C4:0ACP) + H+ + Malonyl-[acyl-carrier protein] -> 3-Oxohexanoyl-[acyl-carrier protein] + acyl carrier protein + CO2  (cytosol)
   Genes: g.28897.CDS.465 and (g.28897.CDS.1913 or g.28897.CDS.640)

72. 3-oxoacyl-[acyl-carrier-protein] reductase (n-C6:0) (3OAR60), EC 1.1.1.100, 2.3.1.-, 2.3.1.85
   3-Oxohexanoyl-[acyl-carrier protein] + H+ + NADPH <-> (R)-3-Hydroxyhexanoyl-[acyl-carrier protein] + NADP+  (cytosol)
   Genes: g.28897.CDS.343 or g.28897.CDS.2651 or g.28897.CDS.641

73. 6-methyl-heptanoyl-ACPmalonyl-[acyl-carrier-protein] C-acyltransferase (decarboxylating) (3OAS6M7)
   6-methyl-heptanoyl-ACP + H+ + Malonyl-[acyl-carrier protein] -> 8-methyl-3-oxo-nonanoyl-ACP + acyl carrier protein + CO2  (cytosol)
   Genes: g.28897.CDS.465 and (g.28897.CDS.1913 or g.28897.CDS.640)

74. 8-methyl-3-oxo-nonanoyl-ACPNADP+ oxidoreductase (3OAR8M9)
   8-methyl-3-oxo-nonanoyl-ACP + H+ + NADPH <-> 8-methyl-3-hydroxy-nonanoyl-ACP + NADP+  (cytosol)
   Genes: g.28897.CDS.2651 or g.28897.CDS.641 or g.28897.CDS.343

75. 3-oxoacyl-[acyl-carrier-protein] synthase (n-C8:0) (3OAS80), EC 2.3.1.86
   H+ + Hexanoyl-ACP (n-C6:0ACP) + Malonyl-[acyl-carrier protein] -> 3-Oxooctanoyl-[acyl-carrier protein] + acyl carrier protein + CO2  (cytosol)
   Genes: (g.28897.CDS.1913 or g.28897.CDS.640) and g.28897.CDS.465

76. 3-oxoacyl-[acyl-carrier-protein] reductase (n-C8:0) (3OAR80), EC 1.1.1.100, 2.3.1.-, 2.3.1.85
   3-Oxooctanoyl-[acyl-carrier protein] + H+ + NADPH <-> (R)-3-Hydroxyoctanoyl-[acyl-carrier protein] + NADP+  (cytosol)
   Genes: g.28897.CDS.343 or g.28897.CDS.641 or g.28897.CDS.2651

77. 8-methyl-nonanoyl-ACPmalonyl-[acyl-carrier-protein] C-acyltransferase (decarboxylating) (3OAS8M9)
   8-methyl-nonanoyl-ACP + H+ + Malonyl-[acyl-carrier protein] -> 10-methyl-3-oxo-undecanoyl-ACP + acyl carrier protein + CO2  (cytosol)
   Genes: g.28897.CDS.465 and (g.28897.CDS.1913 or g.28897.CDS.640)

78. 10-methyl-3-oxo-undecanoyl-ACPNADP+ oxidoreductase (3OAR10M11)
   10-methyl-3-oxo-undecanoyl-ACP + H+ + NADPH <-> 10-methyl-3-hydroxy-undecanoyl-ACP + NADP+  (cytosol)
   Genes: g.28897.CDS.343 or g.28897.CDS.2651 or g.28897.CDS.641

79. beta-ketoacyl-ACP synthase (KAS14), EC 2.3.1.-, 2.3.1.179, 2.3.1.180
   Acetyl-ACP + H+ + Malonyl-[acyl-carrier protein] -> acyl carrier protein + Acetoacetyl-ACP + CO2  (cytosol)
   Genes: (g.28897.CDS.1913 or g.28897.CDS.640) and g.28897.CDS.465

80. 3-oxoacyl-[acyl-carrier-protein] reductase (n-C4:0) (3OAR40), EC 1.1.1.100
   Acetoacetyl-ACP + H+ + NADPH <-> (3R)-3-Hydroxyacyl-[acyl-carrier protein] + NADP+  (cytosol)
   Genes: g.28897.CDS.343 or g.28897.CDS.2651 or g.28897.CDS.641

81. 3-hydroxy-palmetoyl-ACP synthesis (KAS_HP)
   2 H+ + Malonyl-[acyl-carrier protein] + Myristoyl-ACP (n-C14:0ACP) + NADPH -> R-3-hydroxypalmitoyl-[acyl-carrier protein] + acyl carrier protein + CO2 + NADP+  (cytosol)

82. 10-methyl-trans-undec-2-enoyl-ACPNAD+ oxidoreductase (A-specific) (EAR10M11x)
   10-methyl-trans-undec-2-enoyl-ACP + H+ + NADH -> 10-methyl-undecanoyl-ACP + NAD+  (cytosol)
   Genes: g.28897.CDS.941

83. enoyl-[acyl-carrier-protein] reductase (NADH) (n-C12:0) (EAR120x), EC 2.3.1.-
   H+ + NADH + trans-Dodec-2-enoyl-[acyl-carrier protein] -> Dodecanoyl-ACP (n-C12:0ACP) + NAD+  (cytosol)
   Genes: g.28897.CDS.941

84. enoyl-[acyl-carrier-protein] reductase (NADH) (n-C12:1) (EAR121x), EC 1.3.1.9
   H+ + NADH + trans-3-cis-5-dodecenoyl-[acyl-carrier protein] -> cis-dodec-5-enoyl-[acyl-carrier protein] (n-C12:1) + NAD+  (cytosol)

85. 12-methyl-trans-tridec-2-enoyl-ACPNAD+ oxidoreductase (A-specific) (EAR12M13x)
   12-methyl-trans-tridec-2-enoyl-ACP + H+ + NADH -> 12-methyl-tridecanoyl-ACP + NAD+  (cytosol)
   Genes: g.28897.CDS.941

86. enoyl-[acyl-carrier-protein] reductase (NADH) (n-C14:0) (EAR140x), EC 2.3.1.-
   H+ + NADH + trans-Tetradec-2-enoyl-[acyl-carrier protein] -> Myristoyl-ACP (n-C14:0ACP) + NAD+  (cytosol)
   Genes: g.28897.CDS.941

87. enoyl-[acyl-carrier-protein] reductase (NADH) (n-C14:1) (EAR141x), EC 1.3.1.9
   H+ + NADH + trans-3-cis-7-myristoleoyl-[acyl-carrier protein] -> NAD+ + cis-tetradec-7-enoyl-[acyl-carrier protein] (n-C14:1)  (cytosol)

88. 14-methyl-trans-pentadec-2-enoyl-ACPNAD+ oxidoreductase (A-specific) (EAR14M15x)
   14-methyl-trans-pentadec-2-enoyl-ACP + H+ + NADH -> 14-methyl-pentadecanoyl-ACP + NAD+  (cytosol)
   Genes: g.28897.CDS.941

89. enoyl-[acyl-carrier-protein] reductase (NADH) (n-C16:0) (EAR160x), EC 1.3.1.9
   H+ + NADH + trans-Hexadec-2-enoyl-[acyl-carrier protein] -> NAD+ + Palmitoyl-ACP (n-C16:0ACP)  (cytosol)
   Genes: g.28897.CDS.941

90. enoyl-[acyl-carrier-protein] reductase (NADH) (n-C16:1) (EAR161x), EC 1.3.1.9
   H+ + NADH + trans-3-cis-9-palmitoleoyl-[acyl-carrier protein] -> cis-hexadec-9-enoyl-[acyl-carrier protein] (n-C16:1) + NAD+  (cytosol)

91. enoyl-[acyl-carrier-protein] reductase (NADH) (n-C18:0) (EAR180x), EC 1.3.1.9
   H+ + NADH + trans-octadec-2-enoyl-[acyl-carrier protein] -> NAD+ + Octadecanoyl-ACP (n-C18:0ACP)  (cytosol)
   Genes: g.28897.CDS.941

92. enoyl-[acyl-carrier-protein] reductase (NADH) (n-C18:1) (EAR181x), EC 1.3.1.9
   H+ + NADH + trans-3-cis-11-vacceoyl-[acyl-carrier protein] -> NAD+ + cis-octadec-11-enoyl-[acyl-carrier protein] (n-C18:1)  (cytosol)

93. enoyl-[acyl-carrier-protein] reductase (NADH) (n-C4:0) (EAR40x), EC 2.3.1.-
   But-2-enoyl-[acyl-carrier protein] + H+ + NADH -> Butyryl-ACP (n-C4:0ACP) + NAD+  (cytosol)
   Genes: g.28897.CDS.941

94. 4-methyl-trans-pent-2-enoyl-ACPNAD+ oxidoreductase (A-specific) (EAR4M5x)
   4-methyl-trans-pent-2-enoyl-ACP + H+ + NADH -> 4-methyl-pentanoyl-ACP + NAD+  (cytosol)
   Genes: g.28897.CDS.941

95. enoyl-[acyl-carrier-protein] reductase (NADH) (n-C6:0) (EAR60x), EC 2.3.1.-
   H+ + NADH + trans-Hex-2-enoyl-[acyl-carrier protein] -> Hexanoyl-ACP (n-C6:0ACP) + NAD+  (cytosol)
   Genes: g.28897.CDS.941

96. 6-methyl-trans-hept-2-enoyl-ACPNAD+ oxidoreductase (A-specific) (EAR6M7x)
   6-methyl-trans-hept-2-enoyl-ACP + H+ + NADH -> 6-methyl-heptanoyl-ACP + NAD+  (cytosol)
   Genes: g.28897.CDS.941

97. enoyl-[acyl-carrier-protein] reductase (NADH) (n-C8:0) (EAR80x), EC 2.3.1.-
   H+ + NADH + trans-Oct-2-enoyl-[acyl-carrier protein] -> NAD+ + Octanoyl-ACP (n-C8:0ACP)  (cytosol)
   Genes: g.28897.CDS.941

98. 8-methyl-trans-non-2-enoyl-ACPNAD+ oxidoreductase (A-specific) (EAR8M9x)
   8-methyl-trans-non-2-enoyl-ACP + H+ + NADH -> 8-methyl-nonanoyl-ACP + NAD+  (cytosol)
   Genes: g.28897.CDS.941

99. fatty-acid--CoA ligase (tetradecanoate) (FACOAL140)
   ATP + CoA + tetradecanoate (n-C14:0) <-> AMP + Diphosphate + Tetradecanoyl-CoA (n-C14:0CoA)  (cytosol)
   Genes: g.28897.CDS.1507 or g.28897.CDS.181

100. fatty-acid--CoA ligase (hexadecanoate) (FACOAL160), EC 6.2.1.3
   ATP + CoA + Hexadecanoate (n-C16:0) <-> AMP + Palmitoyl-CoA (n-C16:0CoA) + Diphosphate  (cytosol)
   Genes: g.28897.CDS.1507 or g.28897.CDS.181

101. Fatty-Acid- Coenzyme A Ligase (Hexadecenoate) (FACOAL161)
   ATP + CoA + Hexadecenoate (n-C16:1) <-> AMP + Hexadecenoyl-CoA (n-C16:1CoA) + Diphosphate  (cytosol)
   Genes: g.28897.CDS.1507 or g.28897.CDS.181

102. fatty-acid--CoA ligase (octadecanoate) (FACOAL180), EC 6.2.1.3
   ATP + CoA + octadecanoate (n-C18:0) <-> AMP + Diphosphate + Stearoyl-CoA (n-C18:0CoA)  (cytosol)
   Genes: g.28897.CDS.1507 or g.28897.CDS.181

103. fatty-acid--CoA ligase (octadecenoate) (FACOAL181)
   ATP + CoA + octadecenoate (n-C18:1) <-> AMP + Octadecenoyl-CoA (n-C18:1CoA) + Diphosphate  (cytosol)
   Genes: g.28897.CDS.1507 or g.28897.CDS.181

104. fatty-acid--CoA ligase (ANTEISO15) (FACOALAI15)
   ATP + CoA + Fatty acid (Anteiso-C15:0) <-> fa4coa,Anteiso-C15:0 CoA Anteisopentadecanoyl-CoA + AMP + Diphosphate  (cytosol)
   Genes: g.28897.CDS.181 or g.28897.CDS.1507

105. fatty-acid--CoA ligase (ANTEISO17) (FACOALAI17)
   ATP + CoA + Fatty acid (Anteiso-C17:0) <-> fa12coa,Anteiso-C17:0 CoA Anteisoheptadecanoyl-CoA + AMP + Diphosphate  (cytosol)
   Genes: g.28897.CDS.1507 or g.28897.CDS.181

106. fatty-acid--CoA ligase (ISO14) (FACOALI14)
   ATP + CoA + Fatty acid (Iso-C14:0) <-> AMP + fa1coa,Iso-C14:0 CoA Isotetradecanoyl-CoA + Diphosphate  (cytosol)
   Genes: g.28897.CDS.181 or g.28897.CDS.1507

107. fatty-acid--CoA ligase (ISO15) (FACOALI15)
   ATP + CoA + Fatty acid (Iso-C15:0) <-> AMP + fa3coa,Iso-C15:0 CoA Isopentadecanoyl-CoA + Diphosphate  (cytosol)
   Genes: g.28897.CDS.1507 or g.28897.CDS.181

108. fatty-acid--CoA ligase (ISO16) (FACOALI16)
   ATP + CoA + Fatty acid (iso-C16:0) <-> AMP + fa6coa,Iso-C16:0 CoA Isohexadecanoyl-CoA + Diphosphate  (cytosol)
   Genes: g.28897.CDS.1507 or g.28897.CDS.181

109. fatty-acid--CoA ligase (ISO17) (FACOALI17)
   ATP + CoA + Fatty acid (Iso-C17:0) <-> AMP + fa11coa, Iso-C17:0 CoA Isoheptadecanoyl-CoA + Diphosphate  (cytosol)
   Genes: g.28897.CDS.1507 or g.28897.CDS.181

Genes: g.28897.CDS.641, g.28897.CDS.2651, g.28897.CDS.343, g.28897.CDS.1913, g.28897.CDS.640, g.28897.CDS.465, g.28897.CDS.941, g.28897.CDS.1507, g.28897.CDS.181